Alanine, aspartate and glutamate metabolism in Thermoanaerobacterium thermosaccharolyticum M0795
Subsystem of Path2Models BMID000000142258, a genome-scale metabolic model of Thermoanaerobacterium thermosaccharolyticum M0795. It holds 27 reactions and 22 genes.
The model assigns no subsystems; reactions are grouped by the KEGG pathway of their KEGG reaction, so a group may be only a fragment of its pathway. Arrows are two-way because the pipeline did not curate directions.

reaction | equation | compartment | EC | gene rule | PMID
MNXR55597_i: 5-phosphoribosylamine:diphosphate phospho-alpha-D-ribosyltransferase (glutamate-amidating) | H2O + L-glutamine zwitterion + 5-phosphoribosyl diphosphate <-> diphosphate(3-) + 5-phosphonato-D-ribosylaminium(1-) + L-glutamate | intracellular | 2.4.2.14 | Thethe_02190 | -
MNXR33037_i: hydrogen-carbonate:L-glutamine amido-ligase (ADP-forming, carbamate-phosphorylating) | H2O + 2 ATP + L-glutamine zwitterion + bicarbonate <-> 2 H(+) + carbamoyl phosphate(2-) + 2 ADP + L-glutamate + phosphate | intracellular | 6.3.5.5 | Thethe_00241 or Thethe_00242 | -
MNXR856_i: carbamoyl-phosphate:L-aspartate carbamoyltransferase | H(+) + N-carbamoyl-L-aspartate(2-) + phosphate <-> carbamoyl phosphate(2-) + L-aspartate(1-) | intracellular | 2.1.3.2 | Thethe_01513 | -
MNXR54990_i: IMP:L-aspartate ligase (GDP-forming) | H(+) + IMP(2-) + L-aspartate(1-) + GTP <-> 2 H(+) + GDP(2-) + N(6)-(1,2-dicarboxylatoethyl)-AMP(4-) + phosphate | intracellular | 6.3.4.4 | Thethe_02736 | -
MNXR514_i: N6-(1,2-dicarboxyethyl)AMP AMP-lyase (fumarate-forming) | AMP + fumarate(2-) <-> N(6)-(1,2-dicarboxylatoethyl)-AMP(4-) | intracellular | 4.3.2.2 | Thethe_01344 | -
MNXR33036_i: L-aspartate:L-glutamine amido-ligase (AMP-forming) | H2O + ATP + L-glutamine zwitterion + L-aspartate(1-) <-> H(+) + diphosphate(3-) + AMP + L-asparagine zwitterion + L-glutamate | intracellular | 6.3.5.4 | Thethe_01828 or Thethe_01978 or Thethe_01103 | -
MNXR844_i: L-aspartate:ammonia ligase (AMP-forming) | H(+) + diphosphate(3-) + AMP + L-asparagine zwitterion <-> NH4(+) + ATP + L-aspartate(1-) | intracellular | 6.3.1.1, 6.3.5.4 | Thethe_01828 or Thethe_01978 | -
MNXR863_i: L-Aspartic acid:oxygen oxidoreductase (deaminating) | H2O + dioxygen + L-aspartate(1-) <-> NH4(+) + hydrogen peroxide + oxaloacetate | intracellular | 1.4.3.15, 1.4.3.16, 1.4.3.2 | Thethe_00539 | -
MNXR869_i: L-Aspartate ammonia-lyase | NH4(+) + fumarate(2-) <-> L-aspartate(1-) | intracellular | 3.5.1.38, 4.3.1.1 | Thethe_00251 | -
MNXR32641_i: L-Aspartate:2-oxoglutarate aminotransferase | oxaloacetate + L-glutamate <-> 2-oxoglutarate + L-aspartate(1-) | intracellular | 2.6.1.1 | Thethe_01345 | -
MNXR31609_i: L-Glutamate:NADP+ oxidoreductase (transaminating) | H(+) + 2-oxoglutarate + L-glutamine zwitterion + NADPH <-> NADP(+) + 2 L-glutamate | intracellular | 1.4.1.13 | Thethe_01103 or Thethe_01345 or Thethe_01828 or Thethe_01978 | -
MNXR31608_i: L-glutamate:NAD+ oxidoreductase (transaminating) | H(+) + NADH(2-) + 2-oxoglutarate + L-glutamine zwitterion <-> NAD(+) + 2 L-glutamate | intracellular | 1.4.1.14 | Thethe_01103 or Thethe_01345 or Thethe_01828 or Thethe_01978 | -
MNXR32767_i: L-Glutamate:ammonia ligase (ADP-forming) | H(+) + L-glutamine zwitterion + ADP + phosphate <-> NH4(+) + ATP + L-glutamate | intracellular | 6.3.1.2 | Thethe_01015 or Thethe_01165 | -
MNXR37162_i: L-glutamine:D-fructose-6-phosphate isomerase (deaminating) | L-glutamine zwitterion + beta-D-fructofuranose 6-phosphate(2-) <-> 2-ammonio-2-deoxy-D-glucopyranose 6-phosphate(1-) + L-glutamate | intracellular | 2.6.1.16 | Thethe_00491 or Thethe_01621 or Thethe_02010 | -
MNXR32746_i: L-Glutamine amidohydrolase | H2O + L-glutamine zwitterion <-> NH4(+) + L-glutamate | intracellular | 1.4.1.13, 1.4.7.1, 3.5.1.2, 3.5.1.38, 4.3.3.6, 6.3.5.4, 6.3.5.5 | Thethe_01015 or Thethe_01165 | -
MNXR32818_i: L-glutamate:NAD+ oxidoreductase (deaminating) | H2O + NAD(+) + L-glutamate <-> H(+) + NADH(2-) + NH4(+) + 2-oxoglutarate | intracellular | 1.4.1.2, 1.4.1.3, 1.4.1.4 | Thethe_01103 or Thethe_01345 | -
MNXR33333_i: L-Glutamate:NADP+ oxidoreductase (deaminating) | H2O + NADP(+) + L-glutamate <-> H(+) + NH4(+) + 2-oxoglutarate + NADPH | intracellular | 1.4.1.13, 1.4.1.2, 1.4.1.3, 1.4.1.4 | Thethe_01103 or Thethe_01345 | -
MNXR32635_i: L-Alanine:2-oxoglutarate aminotransferase | pyruvate + L-glutamate <-> 2-oxoglutarate + L-alanine zwitterion | intracellular | 2.6.1.2 | Thethe_01845 or Thethe_01345 | -
MNXR621_i: L-Alanine:NAD+ oxidoreductase (deaminating) | H2O + L-alanine zwitterion + NAD(+) <-> H(+) + NADH(2-) + NH4(+) + pyruvate | intracellular | 1.4.1.1 | Thethe_01845 | -
MNXR4909_i: Succinate-semialdehyde:NAD+ oxidoreductase | 2 H(+) + NADH(2-) + succinate(2-) <-> 4-oxobutanoate + H2O + NAD(+) | intracellular | 1.2.1.16, 1.2.1.24 | Thethe_02135 | -
MNXR4910_i: Succinate-semialdehyde:NADP+ oxidoreductase | 2 H(+) + succinate(2-) + NADPH <-> 4-oxobutanoate + H2O + NADP(+) | intracellular | 1.2.1.16, 1.2.1.79 | Thethe_02135 | -
MNXR842_i: L-Asparagine amidohydrolase | NH4(+) + L-aspartate(1-) <-> L-asparagine zwitterion + H2O | intracellular | 3.5.1.1, 3.5.1.38, 3.5.5.4 | Thethe_01828 or Thethe_01978 | -
MNXR6370_i: Carbon-dioxide:ammonia ligase (ADP-forming,carbamate-phosphorylating) | 3 H(+) + carbamoyl phosphate(2-) + 2 ADP + phosphate <-> CO(2) + NH4(+) + H2O + 2 ATP | intracellular | 6.3.4.16 | Thethe_02236 | -
MNXR574_i: L-Alanine:glyoxylate aminotransferase | pyruvate + glycine <-> L-alanine zwitterion + glyoxylate | intracellular | 2.6.1.44 | Thethe_01845 | -
MNXR14595_i: L-alanine:oxaloacetate aminotransferase | pyruvate + L-aspartate(1-) <-> L-alanine zwitterion + oxaloacetate | intracellular | 2.6.1.12 | Thethe_01845 | -
MNXR783_i: L-Citrulline:L-aspartate ligase (AMP-forming) | H(+) + diphosphate(3-) + AMP + (N(omega)-L-arginino)succinate(1-) <-> L-citrulline zwitterion + ATP + L-aspartate(1-) | intracellular | 6.3.4.5 | Thethe_00243 | -
MNXR782_i: 2-(Nomega-L-arginino)succinate arginine-lyase (fumarate-forming) | L-argininium(1+) + fumarate(2-) <-> (N(omega)-L-arginino)succinate(1-) | intracellular | 4.3.2.1 | Thethe_00244 | -